One subsystem of Path2Models BMID000000140672, a genome-scale metabolic model of Truepera radiovictrix (strain DSM 17093 / CIP 108686 / LMG 22925 / RQ-24): 29 reactions and 45 genes.
The model assigns no subsystems; reactions are grouped by the KEGG pathway of their KEGG reaction, so a group may be only a fragment of its pathway. Arrows are two-way because the pipeline did not curate directions.

1. 5-phosphoribosylamine:diphosphate phospho-alpha-D-ribosyltransferase (glutamate-amidating), EC 2.4.2.14
   H2O + L-glutamine zwitterion + 5-phosphoribosyl diphosphate <=> diphosphate(3-) + 5-phosphonato-D-ribosylaminium(1-) + L-glutamate  (intracellular)
   Genes: Trad_1553 or MetaCyc_GH4M_1577_MONOMER

2. hydrogen-carbonate:L-glutamine amido-ligase (ADP-forming, carbamate-phosphorylating), EC 6.3.5.5
   H2O + 2 ATP + L-glutamine zwitterion + bicarbonate <=> 2 H(+) + carbamoyl phosphate(2-) + 2 ADP + L-glutamate + phosphate  (intracellular)
   Genes: Trad_0103 or Trad_0485 or Trad_1265 or Trad_2432 or MetaCyc_GH4M_499_MONOMER or MetaCyc_GH4M_1288_MONOMER

3. carbamoyl-phosphate:L-aspartate carbamoyltransferase, EC 2.1.3.2
   H(+) + N-carbamoyl-L-aspartate(2-) + phosphate <=> carbamoyl phosphate(2-) + L-aspartate(1-)  (intracellular)
   Genes: Trad_0641 or MetaCyc_GH4M_658_MONOMER

4. IMP:L-aspartate ligase (GDP-forming), EC 6.3.4.4
   H(+) + IMP(2-) + L-aspartate(1-) + GTP <=> 2 H(+) + GDP(2-) + N(6)-(1,2-dicarboxylatoethyl)-AMP(4-) + phosphate  (intracellular)
   Genes: Trad_0740 or MetaCyc_GH4M_757_MONOMER

5. N6-(1,2-dicarboxyethyl)AMP AMP-lyase (fumarate-forming), EC 4.3.2.2
   AMP + fumarate(2-) <=> N(6)-(1,2-dicarboxylatoethyl)-AMP(4-)  (intracellular)
   Genes: Trad_2452 or MetaCyc_GH4M_2493_MONOMER

6. L-Asparagine amidohydrolase, EC 3.5.1.1, 3.5.1.38, 3.5.5.4
   NH4(+) + L-aspartate(1-) <=> L-asparagine zwitterion + H2O  (intracellular)
   Genes: Trad_1759

7. L-aspartate:ammonia ligase (AMP-forming), EC 6.3.1.1, 6.3.5.4
   H(+) + diphosphate(3-) + AMP + L-asparagine zwitterion <=> NH4(+) + ATP + L-aspartate(1-)  (intracellular)
   Genes: Trad_1759

8. L-Aspartate:2-oxoglutarate aminotransferase, EC 2.6.1.1
   oxaloacetate + L-glutamate <=> 2-oxoglutarate + L-aspartate(1-)  (intracellular)
   Genes: Trad_2971 or MetaCyc_GH4M_3024_MONOMER

9. L-Glutamate:NADP+ oxidoreductase (transaminating), EC 1.4.1.13
   H(+) + 2-oxoglutarate + L-glutamine zwitterion + NADPH <=> NADP(+) + 2 L-glutamate  (intracellular)
   Genes: Trad_0918 or Trad_0386 or Trad_2971

10. L-glutamate:NAD+ oxidoreductase (transaminating), EC 1.4.1.14
   H(+) + NADH(2-) + 2-oxoglutarate + L-glutamine zwitterion <=> NAD(+) + 2 L-glutamate  (intracellular)
   Genes: Trad_0918 or Trad_0386 or Trad_2971

11. L-glutamate:NAD+ oxidoreductase (deaminating), EC 1.4.1.2, 1.4.1.3, 1.4.1.4
   H2O + NAD(+) + L-glutamate <=> H(+) + NADH(2-) + NH4(+) + 2-oxoglutarate  (intracellular)
   Genes: Trad_0386 or Trad_0918 or Trad_2971 or MetaCyc_GH4M_397_MONOMER

12. 4-aminobutanoate:2-oxoglutarate aminotransferase, EC 2.6.1.19
   4-oxobutanoate + L-glutamate <=> 4-aminobutanoate + 2-oxoglutarate  (intracellular)
   Genes: Trad_0121 or Trad_1097 or Trad_1960 or MetaCyc_GH4M_128_MONOMER or MetaCyc_GH4M_1118_MONOMER

13. 4-aminobutyrate transaminase (pyruvate dependent), EC 2.6.1.-, 2.6.1.96
   4-oxobutanoate + L-alanine zwitterion <=> 4-aminobutanoate + pyruvate  (intracellular)
   Genes: Trad_0121 or Trad_1097 or Trad_1960

14. L-Alanine:glyoxylate aminotransferase, EC 2.6.1.44
   pyruvate + glycine <=> L-alanine zwitterion + glyoxylate  (intracellular)
   Genes: Trad_1349 or Trad_2499

15. L-Alanine:NAD+ oxidoreductase (deaminating), EC 1.4.1.1
   H2O + L-alanine zwitterion + NAD(+) <=> H(+) + NADH(2-) + NH4(+) + pyruvate  (intracellular)
   Genes: Trad_2499 or Trad_1349 or MetaCyc_GH4M_2544_MONOMER

16. Succinate-semialdehyde:NAD+ oxidoreductase, EC 1.2.1.16, 1.2.1.24
   2 H(+) + NADH(2-) + succinate(2-) <=> 4-oxobutanoate + H2O + NAD(+)  (intracellular)
   Genes: Trad_0120 or Trad_0137 or MetaCyc_GH4M_127_MONOMER

17. (S)-1-pyrroline-5-carboxylate:NAD+ oxidoreductase, EC 1.5.1.-, 1.5.1.12
   2 H2O + (S)-1-pyrroline-5-carboxylate + NAD(+) <=> H(+) + NADH(2-) + L-glutamate  (intracellular)
   Genes: Trad_1881

18. L-Glutamate:ammonia ligase (ADP-forming), EC 6.3.1.2
   H(+) + L-glutamine zwitterion + ADP + phosphate <=> NH4(+) + ATP + L-glutamate  (intracellular)
   Genes: Trad_0970 or MetaCyc_GH4M_991_MONOMER

19. (S)-1-pyrroline-5-carboxylate:NADP+ oxidoreductase, EC 1.5.1.12
   2 H2O + (S)-1-pyrroline-5-carboxylate + NADP(+) <=> H(+) + NADPH + L-glutamate  (intracellular)
   Genes: Trad_1881 or MetaCyc_GH4M_1908_MONOMER

20. L-glutamine:D-fructose-6-phosphate isomerase (deaminating), EC 2.6.1.16
   L-glutamine zwitterion + beta-D-fructofuranose 6-phosphate(2-) <=> 2-ammonio-2-deoxy-D-glucopyranose 6-phosphate(1-) + L-glutamate  (intracellular)
   Genes: Trad_0675 or Trad_1354 or Trad_2824 or MetaCyc_GH4M_692_MONOMER or MetaCyc_GH4M_1377_MONOMER

21. L-Glutamine amidohydrolase, EC 1.4.1.13, 1.4.7.1, 3.5.1.2, 3.5.1.38, 4.3.3.6, 6.3.5.4, 6.3.5.5
   H2O + L-glutamine zwitterion <=> NH4(+) + L-glutamate  (intracellular)
   Genes: Trad_0970 or MetaCyc_GH4M_499_MONOMER or MetaCyc_GH4M_217_MONOMER or MetaCyc_GH4M_1288_MONOMER

22. L-aspartate:L-glutamine amido-ligase (AMP-forming), EC 6.3.5.4
   H2O + ATP + L-glutamine zwitterion + L-aspartate(1-) <=> H(+) + diphosphate(3-) + AMP + L-asparagine zwitterion + L-glutamate  (intracellular)
   Genes: Trad_1759 or Trad_0918

23. L-Glutamate:NADP+ oxidoreductase (deaminating), EC 1.4.1.13, 1.4.1.2, 1.4.1.3, 1.4.1.4
   H2O + NADP(+) + L-glutamate <=> H(+) + NH4(+) + 2-oxoglutarate + NADPH  (intracellular)
   Genes: Trad_0386 or Trad_0918 or Trad_2971

24. L-Alanine:2-oxoglutarate aminotransferase, EC 2.6.1.2
   pyruvate + L-glutamate <=> 2-oxoglutarate + L-alanine zwitterion  (intracellular)
   Genes: Trad_1349 or Trad_2499 or Trad_2971

25. L-alanine:oxaloacetate aminotransferase, EC 2.6.1.12
   pyruvate + L-aspartate(1-) <=> L-alanine zwitterion + oxaloacetate  (intracellular)
   Genes: Trad_1349 or Trad_2499

26. Carbon-dioxide:ammonia ligase (ADP-forming,carbamate-phosphorylating), EC 6.3.4.16
   3 H(+) + carbamoyl phosphate(2-) + 2 ADP + phosphate <=> CO(2) + NH4(+) + H2O + 2 ATP  (intracellular)
   Genes: MetaCyc_GH4M_499_MONOMER

27. L-Citrulline:L-aspartate ligase (AMP-forming), EC 6.3.4.5
   H(+) + diphosphate(3-) + AMP + (N(omega)-L-arginino)succinate(1-) <=> L-citrulline zwitterion + ATP + L-aspartate(1-)  (intracellular)
   Genes: Trad_1752 or MetaCyc_GH4M_1778_MONOMER

28. Succinate-semialdehyde:NADP+ oxidoreductase, EC 1.2.1.16, 1.2.1.79
   2 H(+) + succinate(2-) + NADPH <=> 4-oxobutanoate + H2O + NADP(+)  (intracellular)
   Genes: Trad_0120 or Trad_0137 or MetaCyc_GH4M_127_MONOMER

29. 2-(Nomega-L-arginino)succinate arginine-lyase (fumarate-forming), EC 4.3.2.1
   L-argininium(1+) + fumarate(2-) <=> (N(omega)-L-arginino)succinate(1-)  (intracellular)
   Genes: Trad_1756 or MetaCyc_GH4M_1782_MONOMER

Subsystem: Alanine, aspartate and glutamate metabolism